One subsystem of AGORA2 Oscillibacter nov ERR1022407, a genome-scale metabolic model of Oscillibacter nov ERR1022407, version 2.01: 13 reactions and 2 genes.
Reactions are grouped by the subsystem they have in other AGORA2 strains.

1. Hydroxybenzoate octaprenyltransferase, EC 2.5.1.39
   4-hydroxybenzoate + all-trans-Octaprenyl diphosphate -> 3-Octaprenyl-4-hydroxybenzoate + Diphosphate  (cytoplasm)
   MetaNetX MNXR55621

2. Octaprenyl-hydroxybenzoate decarboxylase, EC 4.1.1.-
   3-Octaprenyl-4-hydroxybenzoate + proton -> 2-Octaprenylphenol + Carbon dioxide  (cytoplasm)
   MetaNetX MNXR3978

3. 2-Octaprenylphenol hydroxylase (anaerobic)
   2-Octaprenylphenol + 2 ATP + 3 Water + Nicotinamide adenine dinucleotide -> 2-Octaprenyl-6-hydroxyphenol + 2 ADP + 3 proton + Nicotinamide adenine dinucleotide - reduced + 2 hydrogenphosphate  (cytoplasm)
   MetaNetX MNXR3981

4. 2-octaprenyl-6-hydroxyphenol methylase, EC 2.1.1.222, 2.1.1.64
   2-Octaprenyl-6-hydroxyphenol + S-Adenosyl-L-methionine -> 2-Octaprenyl-6-methoxyphenol + S-Adenosyl-L-homocysteine + proton  (cytoplasm)
   MetaNetX MNXR3953

5. 2-octaprenyl-6-methoxyphenol hydroxylase (anaerobic), EC 1.14.13.-
   2-Octaprenyl-6-methoxyphenol + 2 ATP + 3 Water + Nicotinamide adenine dinucleotide -> 2-Octaprenyl-6-methoxy-1,4-benzoquinol + 2 ADP + 3 proton + Nicotinamide adenine dinucleotide - reduced + 2 hydrogenphosphate  (cytoplasm)

6. 2-Octaprenyl-6-methoxy-benzoquinol methylase, EC 2.1.1.201
   2-Octaprenyl-6-methoxy-1,4-benzoquinol + S-Adenosyl-L-methionine -> 2-Octaprenyl-3-methyl-6-methoxy- 1,4-benzoquinol + S-Adenosyl-L-homocysteine + proton  (cytoplasm)
   MetaNetX MNXR69584

7. 2-Octaprenyl-3-methyl-6-methoxy-1,4-benzoquinol hydroxylase (anaerobic), EC 1.14.13.-
   2-Octaprenyl-3-methyl-6-methoxy- 1,4-benzoquinol + 2 ATP + 3 Water + Nicotinamide adenine dinucleotide -> 2-Octaprenyl-3-methyl-5-hydroxy-6-methoxy-1,4-benzoquinol + 2 ADP + 3 proton + Nicotinamide adenine dinucleotide - reduced + 2 hydrogenphosphate  (cytoplasm)
   MetaNetX MNXR69587

8. 3-Dimethylubiquinonol 3-methyltransferase, EC 2.1.1.64
   2-Octaprenyl-3-methyl-5-hydroxy-6-methoxy-1,4-benzoquinol + S-Adenosyl-L-methionine -> S-Adenosyl-L-homocysteine + proton + Ubiquinol-8  (cytoplasm)
   MetaNetX MNXR1632

9. S-adenosylmethione:2-demthylmenaquinone methyltransferase (menaquinone 7), reversed, EC 2.1.1.163
   S-Adenosyl-L-homocysteine + proton + Menaquinone 7 -> 2-Demethylmenaquinone 7 + S-Adenosyl-L-methionine  (cytoplasm)
   MetaNetX MNXR81103

10. 1,4-dihydroxy-2-naphthoate polyprenyltransferase, EC 2.5.1.74
   2-Demethylmenaquinone 7 + Carbon dioxide + Nicotinamide adenine dinucleotide - reduced + Diphosphate -> 1,4-Dihydroxy-2-naphthoate + all-trans-Heptaprenyl diphosphate + Nicotinamide adenine dinucleotide  (cytoplasm)
   MetaNetX MNXR79883

11. 1,4-dihydroxy-2-naphthoate octaprenyltransferase, EC 2.5.1.74
   1,4-Dihydroxy-2-naphthoate + proton + all-trans-Octaprenyl diphosphate -> 2-Demethylmenaquinol 8 + Carbon dioxide + Diphosphate  (cytoplasm)
   MetaNetX MNXR55224

12. S-adenosylmethione:2-demthylmenaquinone methyltransferase (menaquinone 8)
   2-Demethylmenaquinone 8 + S-Adenosyl-L-methionine -> S-Adenosyl-L-homocysteine + proton + Menaquinone 8  (cytoplasm)
   Genes: ERR1022407.contigs.RAST.CDS.2830 or ERR1022407.contigs.RAST.CDS.3335

13. 2-heptaprenyl-1,4-naphthoquinone methyltransferase (EC 2.1.1.163), EC 2.1.1.-
   S-Adenosyl-L-methionine + Demethylphylloquinone <-> S-Adenosyl-L-homocysteine + proton + phylloquinone  (cytoplasm)
   Genes: ERR1022407.contigs.RAST.CDS.3335 or ERR1022407.contigs.RAST.CDS.2830 or ERR1022407.contigs.RAST.CDS.3335
   MetaNetX MNXR74897

Genes: ERR1022407.contigs.RAST.CDS.2830, ERR1022407.contigs.RAST.CDS.3335

Subsystem: Ubiquinone and other terpenoid-quinone biosynthesis